A KEGG organism pathway
Organism: Actinomyces howellii (Prokaryotes > Bacteria > Actinomycetota > Actinomyces)
Derived from the reference map by orthology, which does not show that the pathway is active here.

Reaction sequence 1:
Step 1: Pyruvate => (S)-2-Acetolactate. (S)-2-Acetolactate + CO2 <=> 2 Pyruvate (R00226, EC 2.2.1.6). Catalysed by acetolactate synthase I/II/III large subunit: ilvB1 (NCTC11636_02601); acetolactate synthase I/III small subunit: ilvH (NCTC11636_02602).
Step 2: (S)-2-Acetolactate <=> 3-Hydroxy-3-methyl-2-oxobutanoic acid (R05071, EC 1.1.1.86). Catalysed by ketol-acid reductoisomerase: ilvC (NCTC11636_02603).
Step 3: 3-Hydroxy-3-methyl-2-oxobutanoic acid => (R)-2,3-Dihydroxy-3-methylbutanoate. (R)-2,3-Dihydroxy-3-methylbutanoate + NADP+ <=> 3-Hydroxy-3-methyl-2-oxobutanoic acid + NADPH + H+ (R04440, EC 1.1.1.86). Catalysed by ketol-acid reductoisomerase: ilvC.
Alternative to steps 2-3: (S)-2-Acetolactate => (R)-2,3-Dihydroxy-3-methylbutanoate. (R)-2,3-Dihydroxy-3-methylbutanoate + NADP+ <=> (S)-2-Acetolactate + NADPH + H+ (R04439, EC 1.1.1.86). Catalysed by ketol-acid reductoisomerase: ilvC.
Step 4: (R)-2,3-Dihydroxy-3-methylbutanoate => 3-Methyl-2-oxobutanoic acid. (R)-2,3-Dihydroxy-3-methylbutanoate <=> 3-Methyl-2-oxobutanoic acid + H2O (R04441, EC 4.2.1.9). Catalysed by dihydroxy-acid dehydratase: ilvD (NCTC11636_02194).
Step 5: 3-Methyl-2-oxobutanoic acid <=> L-Valine. L-Valine + 2-Oxoglutarate <=> 3-Methyl-2-oxobutanoic acid + L-Glutamate (R01214, EC 2.6.1.42). Catalysed by branched-chain amino acid aminotransferase: ilvE (NCTC11636_02605).
Step 6: New starting compound: 2-Oxobutanoate => (S)-2-Aceto-2-hydroxybutanoate. Pyruvate + 2-Oxobutanoate <=> (S)-2-Aceto-2-hydroxybutanoate + CO2 (R08648, EC 2.2.1.6). Catalysed by acetolactate synthase I/II/III large subunit: ilvB1; acetolactate synthase I/III small subunit: ilvH.
Step 7: (S)-2-Aceto-2-hydroxybutanoate <=> (R)-3-Hydroxy-3-methyl-2-oxopentanoate (R05069, EC 1.1.1.86). Catalysed by ketol-acid reductoisomerase: ilvC.
Step 8: (R)-3-Hydroxy-3-methyl-2-oxopentanoate => (R)-2,3-Dihydroxy-3-methylpentanoate. (R)-2,3-Dihydroxy-3-methylpentanoate + NADP+ <=> (R)-3-Hydroxy-3-methyl-2-oxopentanoate + NADPH + H+ (R05068, EC 1.1.1.86). Catalysed by ketol-acid reductoisomerase: ilvC.
Step 9: (R)-2,3-Dihydroxy-3-methylpentanoate => (S)-3-Methyl-2-oxopentanoic acid. (R)-2,3-Dihydroxy-3-methylpentanoate <=> (S)-3-Methyl-2-oxopentanoic acid + H2O (R05070, EC 4.2.1.9). Catalysed by dihydroxy-acid dehydratase: ilvD.
Step 10: (S)-3-Methyl-2-oxopentanoic acid <=> L-Isoleucine. L-Isoleucine + 2-Oxoglutarate <=> (S)-3-Methyl-2-oxopentanoic acid + L-Glutamate (R02199, EC 2.6.1.42). Catalysed by branched-chain amino acid aminotransferase: ilvE.

Reaction sequence 2:
Step 1: Oxaloacetate + Acetyl-CoA => Citrate. Citrate + CoA <=> Acetyl-CoA + H2O + Oxaloacetate (R00351, EC 2.3.3.1). Catalysed by citrate synthase: gltA2 (NCTC11636_02270).
Step 2: Citrate => Isocitrate. Citrate <=> cis-Aconitate + H2O (R01325, EC 4.2.1.3). Catalysed by aconitate hydratase: acnA (NCTC11636_00507). Then: Isocitrate <=> cis-Aconitate + H2O (R01900, EC 4.2.1.3). Catalysed by aconitate hydratase: acnA. Alternatively: Citrate <=> Isocitrate (R01324, EC 4.2.1.3). Catalysed by aconitate hydratase: acnA.
Step 3: Isocitrate => 2-Oxoglutarate. Isocitrate + NADP+ <=> Oxalosuccinate + NADPH + H+ (R01899, EC 1.1.1.42). Catalysed by isocitrate dehydrogenase: icd (NCTC11636_02430). Then: Oxalosuccinate <=> 2-Oxoglutarate + CO2 (R00268, EC 1.1.1.42). Catalysed by isocitrate dehydrogenase: icd. Alternatively: Isocitrate + NADP+ <=> 2-Oxoglutarate + CO2 + NADPH + H+ (R00267, EC 1.1.1.42). Catalysed by isocitrate dehydrogenase: icd.

Reaction sequence 3:
Step 1: L-Glutamate => N-Acetyl-L-glutamate. Acetyl-CoA + L-Glutamate <=> CoA + N-Acetyl-L-glutamate (R00259, EC 2.3.1.1). Catalysed by amino-acid N-acetyltransferase: argA (NCTC11636_01212); glutamate N-acetyltransferase / amino-acid N-acetyltransferase: argJ (NCTC11636_00670).
Step 2: N-Acetyl-L-glutamate => N-Acetyl-L-glutamate 5-phosphate. ATP + N-Acetyl-L-glutamate <=> ADP + N-Acetyl-L-glutamate 5-phosphate (R02649, EC 2.7.2.8). Catalysed by acetylglutamate kinase: argB (NCTC11636_00669).
Step 3: N-Acetyl-L-glutamate 5-phosphate => N-Acetyl-L-glutamate 5-semialdehyde. N-Acetyl-L-glutamate 5-semialdehyde + Orthophosphate + NADP+ <=> N-Acetyl-L-glutamate 5-phosphate + NADPH + H+ (R03443, EC 1.2.1.38). Catalysed by N-acetyl-gamma-glutamyl-phosphate reductase: argC (NCTC11636_00671).
Step 4: N-Acetyl-L-glutamate 5-semialdehyde => N-Acetylornithine. N-Acetylornithine + 2-Oxoglutarate <=> N-Acetyl-L-glutamate 5-semialdehyde + L-Glutamate (R02283, EC 2.6.1.11). Catalysed by acetylornithine/N-succinyldiaminopimelate aminotransferase: argD (NCTC11636_00668).
Step 5: N-Acetylornithine => L-Ornithine. N-Acetylornithine + L-Glutamate <=> L-Ornithine + N-Acetyl-L-glutamate (R02282, EC 2.3.1.35). Catalysed by glutamate N-acetyltransferase / amino-acid N-acetyltransferase: argJ.

Reaction sequence 4:
Step 1: 3-Methyl-2-oxobutanoic acid + Acetyl-CoA => alpha-Isopropylmalate. alpha-Isopropylmalate + CoA <=> Acetyl-CoA + 3-Methyl-2-oxobutanoic acid + H2O (R01213, EC 2.3.3.13). Catalysed by 2-isopropylmalate synthase: leuA_1 (NCTC11636_00576), leuA_2 (NCTC11636_02621).
Step 2: alpha-Isopropylmalate => (2R,3S)-3-Isopropylmalate. alpha-Isopropylmalate <=> 2-Isopropylmaleate + H2O (R03968, EC 4.2.1.33). Catalysed by 3-isopropylmalate/(R)-2-methylmalate dehydratase large subunit: leuC (NCTC11636_00092); 3-isopropylmalate/(R)-2-methylmalate dehydratase small subunit: leuD (NCTC11636_00093). Then: (2R,3S)-3-Isopropylmalate <=> 2-Isopropylmaleate + H2O (R04001, EC 4.2.1.33). Catalysed by 3-isopropylmalate/(R)-2-methylmalate dehydratase large subunit: leuC; 3-isopropylmalate/(R)-2-methylmalate dehydratase small subunit: leuD.
Step 3: (2R,3S)-3-Isopropylmalate => 4-Methyl-2-oxopentanoate. (2R,3S)-3-Isopropylmalate + NAD+ <=> (2S)-2-Isopropyl-3-oxosuccinate + NADH + H+ (R04426, EC 1.1.1.85). Catalysed by 3-isopropylmalate dehydrogenase: leuB (NCTC11636_02604). Then: 4-Methyl-2-oxopentanoate + CO2 <=> (2S)-2-Isopropyl-3-oxosuccinate (R01652). Non-enzymatic.

Reaction sequence 5 (genes listed for only part of it):
Step 1: Pyruvate => (R)-2-Methylmalate. Reaction R07399. No gene is listed for this step.
Step 2: (R)-2-Methylmalate => 2-Methylmaleate. (R)-2-Methylmalate <=> 2-Methylmaleate + H2O (R03896, EC 4.2.1.35). Catalysed by 3-isopropylmalate/(R)-2-methylmalate dehydratase large subunit: leuC; 3-isopropylmalate/(R)-2-methylmalate dehydratase small subunit: leuD.
Step 3: 2-Methylmaleate => D-erythro-3-Methylmalate. 2-Methylmaleate + H2O <=> D-erythro-3-Methylmalate (R03898, EC 4.2.1.35). Catalysed by 3-isopropylmalate/(R)-2-methylmalate dehydratase large subunit: leuC; 3-isopropylmalate/(R)-2-methylmalate dehydratase small subunit: leuD.
Step 4: D-erythro-3-Methylmalate => 2-Oxobutanoate. 2-Oxobutanoate + CO2 + NADH + H+ <=> D-erythro-3-Methylmalate + NAD+ (R00994, EC 1.1.1.85). Catalysed by 3-isopropylmalate dehydrogenase: leuB.

Further reactions:
L-Aspartate => 4-Phospho-L-aspartate. ATP + L-Aspartate <=> ADP + 4-Phospho-L-aspartate (R00480, EC 2.7.2.4). Catalysed by aspartate kinase: lysC (NCTC11636_01873).
4-Phospho-L-aspartate => L-Aspartate 4-semialdehyde. L-Aspartate 4-semialdehyde + Orthophosphate + NADP+ <=> 4-Phospho-L-aspartate + NADPH + H+ (R02291, EC 1.2.1.11). Catalysed by aspartate-semialdehyde dehydrogenase: asd (NCTC11636_01874).
Links 2-Oxoglutarate + L-Phenylalanine and L-Glutamate + Phenylpyruvate. L-Phenylalanine + 2-Oxoglutarate <=> Phenylpyruvate + L-Glutamate (R00694, EC 2.6.1.1). Catalysed by aspartate aminotransferase: NCTC11636_01157.
Links 2-Oxoglutarate + L-Tyrosine and L-Glutamate + 3-(4-Hydroxyphenyl)pyruvate. L-Tyrosine + 2-Oxoglutarate <=> 3-(4-Hydroxyphenyl)pyruvate + L-Glutamate (R00734, EC 2.6.1.1). Catalysed by aspartate aminotransferase: NCTC11636_01157.
2-Oxoglutarate => Succinyl-CoA. 2-Oxoglutarate + CoA + NAD+ <=> Succinyl-CoA + CO2 + NADH + H+ (R08549, EC 1.2.1.105). Catalysed by dihydrolipoyl dehydrogenase: pdhD (NCTC11636_00241); multifunctional 2-oxoglutarate metabolism enzyme: kgd (NCTC11636_02448).
2-Oxoadipate => Glutaryl-CoA. 2-Oxoadipate + CoA + NAD+ <=> Glutaryl-CoA + CO2 + NADH + H+ (R01933, EC 1.2.1.-). Catalysed by dihydrolipoyl dehydrogenase: pdhD.
2-Oxoadipate <=> L-2-Aminoadipate. L-2-Aminoadipate + 2-Oxoglutarate <=> 2-Oxoadipate + L-Glutamate (R01939, EC 2.6.1.39). Catalysed by 2-aminoadipate transaminase: lysN (NCTC11636_01719).
Pyruvate => Acetyl-CoA. Pyruvate + CoA + NAD+ <=> Acetyl-CoA + CO2 + NADH + H+ (R00209, EC 1.2.1.104). Catalysed by pyruvate dehydrogenase E1 component: aceE (NCTC11636_00195); dihydrolipoyl dehydrogenase: pdhD; pyruvate dehydrogenase E2 component (dihydrolipoyllysine-residue acetyltransferase): dlaT (NCTC11636_00240).
Pyruvate => Acetyl-CoA. 2 Reduced ferredoxin + Acetyl-CoA + CO2 + 2 H+ <=> 2 Oxidized ferredoxin + Pyruvate + CoA (R01196, EC 1.2.7.1). Catalysed by pyruvate ferredoxin oxidoreductase alpha subunit: porA (NCTC11636_00500); pyruvate ferredoxin oxidoreductase beta subunit: porB (NCTC11636_00499); pyruvate ferredoxin oxidoreductase gamma subunit: porC (NCTC11636_00501).
3-Methyl-2-oxobutanoic acid => 2-Methylpropanoyl-CoA. 3-Methyl-2-oxobutanoic acid + CoA + NAD+ <=> 2-Methylpropanoyl-CoA + CO2 + NADH + H+ (R01210, EC 1.2.1.25). Catalysed by dihydrolipoyl dehydrogenase: pdhD.
2-Oxobutanoate => Propanoyl-CoA. 2 Oxidized ferredoxin + 2-Oxobutanoate + CoA <=> 2 Reduced ferredoxin + Propanoyl-CoA + CO2 + 2 H+ (R01199, EC 1.2.7.1). Catalysed by pyruvate ferredoxin oxidoreductase alpha subunit: porA; pyruvate ferredoxin oxidoreductase beta subunit: porB; pyruvate ferredoxin oxidoreductase gamma subunit: porC.
2-Oxobutanoate <=> (S)-2-Aminobutanoate. (S)-2-Aminobutanoate + 2-Oxoglutarate <=> 2-Oxobutanoate + L-Glutamate (R10991, EC 2.6.1.42). Catalysed by branched-chain amino acid aminotransferase: ilvE.
(S)-3-Methyl-2-oxopentanoic acid => (S)-2-Methylbutanoyl-CoA. (S)-3-Methyl-2-oxopentanoic acid + CoA + NAD+ <=> (S)-2-Methylbutanoyl-CoA + CO2 + NADH + H+ (R03171, EC 1.2.1.25). Catalysed by dihydrolipoyl dehydrogenase: pdhD.
Oxaloacetate <=> L-Aspartate. L-Aspartate + 2-Oxoglutarate <=> Oxaloacetate + L-Glutamate (R00355, EC 2.6.1.1). Catalysed by aspartate aminotransferase: NCTC11636_01157.
alpha-Isopropylmalate => (2R,3S)-3-Isopropylmalate. (2R,3S)-3-Isopropylmalate <=> alpha-Isopropylmalate (R10170, EC 4.2.1.33). Catalysed by 3-isopropylmalate/(R)-2-methylmalate dehydratase large subunit: leuC; 3-isopropylmalate/(R)-2-methylmalate dehydratase small subunit: leuD.
(2R,3S)-3-Isopropylmalate => 4-Methyl-2-oxopentanoate. (2R,3S)-3-Isopropylmalate + NAD+ <=> 4-Methyl-2-oxopentanoate + CO2 + NADH + H+ (R10052, EC 1.1.1.85). Catalysed by 3-isopropylmalate dehydrogenase: leuB.
4-Methyl-2-oxopentanoate <=> L-Leucine. L-Leucine + 2-Oxoglutarate <=> 4-Methyl-2-oxopentanoate + L-Glutamate (R01090, EC 2.6.1.42). Catalysed by branched-chain amino acid aminotransferase: ilvE.
4-Methyl-2-oxopentanoate => 3-Methylbutanoyl-CoA. 4-Methyl-2-oxopentanoate + CoA + NAD+ <=> 3-Methylbutanoyl-CoA + CO2 + NADH + H+ (R01651, EC 1.2.1.25). Catalysed by dihydrolipoyl dehydrogenase: pdhD.
L-Alanine <=> Pyruvate. L-Alanine + Glyoxylate <=> Pyruvate + Glycine (R00369, EC 2.6.1.-). Catalysed by 2-aminoadipate transaminase: lysN.
2-(2'-Methylthio)ethylmalic acid <=> 3-(2'-Methylthio)ethylmalic acid (R08620, EC 4.2.1.170). Catalysed by 3-isopropylmalate/(R)-2-methylmalate dehydratase large subunit: leuC.
Links 2-Oxo-5-methylthiopentanoic acid and Homomethionine. 2-Oxo-5-methylthiopentanoic acid + L-Amino acid <=> Homomethionine + 2-Oxo acid (R08622, EC 2.6.1.-). Catalysed by branched-chain amino acid aminotransferase: ilvE.
2-(3'-Methylthio)propylmalic acid <=> 3-(3'-Methylthio)propylmalic acid (R08624, EC 4.2.1.170). Catalysed by 3-isopropylmalate/(R)-2-methylmalate dehydratase large subunit: leuC.
Links 2-Oxo-6-methylthiohexanoic acid and Dihomomethionine. 2-Oxo-6-methylthiohexanoic acid + L-Amino acid <=> Dihomomethionine + 2-Oxo acid (R08626, EC 2.6.1.-). Catalysed by branched-chain amino acid aminotransferase: ilvE.
2-(4'-Methylthio)butylmalic acid <=> 3-(4'-Methylthio)butylmalic acid (R08628, EC 4.2.1.170). Catalysed by 3-isopropylmalate/(R)-2-methylmalate dehydratase large subunit: leuC.
2-(5'-Methylthio)pentylmalic acid <=> 3-(5'-Methylthio)pentylmalic acid (R08634, EC 4.2.1.170). Catalysed by 3-isopropylmalate/(R)-2-methylmalate dehydratase large subunit: leuC.
2-(6'-Methylthio)hexylmalic acid <=> 3-(6'-Methylthio)hexylmalic acid (R08641, EC 4.2.1.170). Catalysed by 3-isopropylmalate/(R)-2-methylmalate dehydratase large subunit: leuC.
2-(7'-Methylthio)heptylmalic acid <=> 3-(7'-Methylthio)heptylmalic acid (R08645, EC 4.2.1.170). Catalysed by 3-isopropylmalate/(R)-2-methylmalate dehydratase large subunit: leuC.

The pathway described above: 2-Oxocarboxylic acid metabolism - Actinomyces howellii
KEGG pathway ahw01210
Class: Pathway map

2-Oxocarboxylic acids, also called 2-oxo acids and alpha-keto acids, are the most elementary set of metabolites that includes pyruvate (2-oxopropanoate), 2-oxobutanoate, oxaloacetate (2-oxosuccinate) and 2-oxoglutarate. This diagram illustrates the architecture of chain extension and modification reaction modules for 2-oxocarboxylic acids. The chain extension module RM001 is a tricarboxylic pathway where acetyl-CoA derived carbon is used to extend the chain length by one. The chain modification modules RM002 (including RM032) and RM033, together with a reductive amination step (RC00006 or RC00036), generate basic and branched-chain amino acids, respectively. The modification module RM030 is used in the biosynthesis of glucosinolates, a class of plant secondary metabolites, for conversion to oxime followed by addition of thio-glucose moiety. Furthermore, the chain extension from 2-oxoadipate to 2-oxosuberate is followed by coenzyme B biosynthesis in methonogenic archaea.

Modules complete in this genome:
Valine/isoleucine biosynthesis, pyruvate => valine / 2-oxobutanoate => isoleucine (M00019)
Ornithine biosynthesis, glutamate => ornithine (M00028)
Citrate cycle, first carbon oxidation, oxaloacetate => 2-oxoglutarate (M00010)
Citrate cycle, second carbon oxidation, 2-oxoglutarate => oxaloacetate (M00011)
Leucine biosynthesis, 2-oxoisovalerate => 2-oxoisocaproate (M00432)
Pyruvate oxidation, pyruvate => acetyl-CoA (M00307)

Related pathways:
Citrate cycle (TCA cycle); Arginine biosynthesis; Alanine, aspartate and glutamate metabolism; Glycine, serine and threonine metabolism; Cysteine and methionine metabolism; Valine, leucine and isoleucine biosynthesis; Lysine biosynthesis; Lysine degradation; Pyruvate metabolism; Propanoate metabolism; Methane metabolism
